2702.499 (emmamglass/bacterialvaginosis_interactions): Selenocompound metabolism
Organism: Gardnerella vaginalis
4 reactions and 12 genes.
The model file names no subsystems; reactions are grouped by the subsystem or pathway that their identifiers have in BiGG, VMH, KEGG or MetaCyc, so a group may be only a fragment of its pathway.
The model names genes by KEGG entries, such as abq:ABAZ39_06030. These are probably homologs, not this organism's own genes.

1. ATP:selenate adenylyltransferase, EC 2.7.7.4
   Selenate + ATP ⇌ PPi + Adenylylselenate  (cytosol)
   Genes: abq:ABAZ39_06030 or rpe:RPE_1761 or azt:TSH58p_03810 or gak:X907_0578 or rpd:RPD_1153 or pmob:HG718_01310

2. 5-methyltetrahydropteroyltri-L-glutamate:L-selenohomocysteine Se-methyltransferase, EC 2.1.1.13, 2.1.1.14
   5-Methyltetrahydropteroyltri-L-glutamate + Selenohomocysteine ⇌ Tetrahydropteroyltri-L-glutamate + Selenomethionine  (cytosol)
   Genes: daa:AKL17_2636 or gvh:HMPREF9231_0819

3. Hydrogen selenide:NADP+ oxidoreductase, EC 1.8.1.-, 1.8.1.9
   Selenite + 3 NADPH + 4 H+ ⇌ Selenide + 3 H2O + 3 NADP  (cytosol)
   Genes: psyh:D0S48_18060 or gvg:HMPREF0421_20118 or cmr:Cycma_1744 or tsm:ASU32_13775

4. methaneselenol:NADP+ oxidoreductase, EC 1.8.1.9
   Methylselenic acid + 2 NADPH + 3 H+ ⇌ Methaneselenol + 2 H2O + 2 NADP  (cytosol)
   Genes: psyh:D0S48_18060 or gvg:HMPREF0421_20118 or cmr:Cycma_1744 or tsm:ASU32_13775